SRR9219983.asm1 (Gibbons-Lab/2021_microbiome_course_data), a genome-scale metabolic model of an organism or community that the file does not name: subsystems with one or two reactions
The model file names no subsystems; reactions are grouped by the subsystem or pathway that their identifiers have in BiGG, VMH, KEGG or MetaCyc, so a group may be only a fragment of its pathway.

- H+ + L-Lactaldehyde + NADPH <=> 1,3-Propanediol + NADP+ in the cytosol. 1,3-propanediol dehydrogenase, encoded by k141_86_33.
Subsystem: Alternate Carbon

- 2-Dehydro-D-gluconate + ATP + 2 H+ => 6-Phospho-2-dehydro-D-gluconate + ADP in the cytosol. Dehydrogluconokinase (EC 2.7.1.13), encoded by k141_241_4.
- 6-Phospho-2-dehydro-D-gluconate + NADPH <=> 6-Phospho-D-gluconate + 2 H+ + NADP+ in the cytosol. Phosphogluconate 2 dehydrogenase (EC 1.1.1.43), encoded by k141_73_99.
Subsystem: Glycolysis

- 2-Dehydropantoate <=> 3-Methyl-2-oxobutanoate + Formaldehyde in the cytosol. 2-dehydropantoate formaldehyde-lyase (3-methyl-2-oxobutanoate-forming) (EC 2.1.2.11, 4.1.2.12), encoded by k141_21_1.
- Beta-Alanine + ATP + (R)-Pantoate => AMP + H+ + (R)-Pantothenate + Diphosphate in the cytosol. Pantoate---beta-alanine ligase (EC 6.3.2.1), encoded by k141_234_1.
Subsystem: Pantothenate and CoA biosynthesis

- 2-Oxoglutarate + H+ + Isochorismate <=> 2-Succinyl-6-hydroxy-2,4-cyclohexadiene-1-carboxylate + CO2 + Pyruvate in the cytosol. 2 succinyl 6 hydroxy 2 4 cyclohexadiene 1 carboxylate synthase (EC 2.2.1.9, 2.5.1.64, 4.1.1.71, 4.1.3.-, 4.2.99.20), no gene assigned.
- All-trans-Heptaprenyl diphosphate + Isopentenyl diphosphate => All-trans-Octaprenyl diphosphate + Diphosphate in the cytosol. R05611, no gene assigned.
Subsystem: Ubiquinone and other terpenoid-quinone biosynthesis

- CoA + 3-Oxoadipyl-CoA => Acetyl-CoA + Succinyl-CoA in the cytosol. 3-oxoadipyl-CoA thiolase (EC 2.3.1.16, 2.3.1.174), encoded by k141_41_39.
- 4-Carboxymuconolactone + H+ => 5-Oxo-4,5-dihydrofuran-2-acetate + CO2 in the cytosol. 4 carboxymuconolactone decarboxylase (EC 4.1.1.44), encoded by k141_247_13 or k141_39_65.
Subsystem: Benzoate degradation

- 4-Aminobutanal + H2O + NADP+ <=> 4-Aminobutanoate + 2 H+ + NADPH in the cytosol. 4-Aminobutyraldehyde:NAD+ oxidoreductase (EC 1.2.1.3), encoded by k141_110_39 or k141_110_41 or k141_43_98.
Subsystem: Urea cycle and metabolism of amino groups

- 4-Hydroxyphenylacetaldehyde + H2O + NAD+ <=> 4-Hydroxyphenylacetate + 2 H+ + NADH in the cytosol. Aldehyde dehydrogenase  4 hydroxyphenylacetaldehyde  NAD (EC 1.2.1.53), encoded by k141_186_4 or k141_89_64.
- 5-Carboxy-2-oxohept-3-enedioate + H+ => 2-Hydroxyhepta-2-4-dienedioate + CO2 in the cytosol. OPET decarboxylase, encoded by k141_73_83.
Subsystem: Aromatic Acid Breakdown

- Acetoacetyl-CoA + H+ + NADPH <=> (R)-3-Hydroxybutyryl-CoA + NADP+ in the cytosol. Acetoacetyl CoA reductase (EC 1.1.1.36), encoded by k141_112_23.
Subsystem: PHB byosynthesis

- N-Acetyl-D-glucosamine 6-phosphate <=> N-Acetyl-D-glucosamine 1-phosphate in the cytosol. Phosphoacetylglucosamine mutase (EC 5.4.2.3), encoded by k141_57_42.
Subsystem: Aminosugars metabolism

- R Acetoin + CoA + NAD+ => Acetaldehyde + Acetyl-CoA + H+ + NADH in the cytosol. Acetoin dehydrogenase, encoded by k141_6_25.
Subsystem: Alternate Carbon, Butanediol Metabolism

- Adenosyl cobinamide + H2O <=> Adenosyl-cobyric acid + 1-Aminopropan-2-ol in the cytosol. MNXR85327 (EC 3.5.1.90), encoded by k141_76_23.
Subsystem: Vitamins & Cofactor Biosynthesis

- 2-Aminoethylphosphonate + Pyruvate => Phosphonoacetaldehyde + L-Alanine + H+ in the cytosol. 2 aminoethylphosphonate pyruvate transaminase (EC 2.6.1.37), encoded by k141_91_5.
- Phosphonoacetaldehyde + H2O => Acetaldehyde + Phosphate in the cytosol. Phosphonoacetaldehyde hydrolase (EC 3.11.1.1), encoded by k141_91_5.
Subsystem: aminophosphonate metabolism

- 2-Aminoethylphosphonate + Pyruvate <=> L-Alanine + Phosphonoacetaldehyde + H+ in the cytosol. 2 aminoethylphosphonate pyruvate transaminase, encoded by k141_91_5.
- H2O + Phosphonoacetaldehyde => Acetaldehyde + Phosphate in the cytosol. Phosphonoacetaldehyde hydrolase, no gene assigned.
Subsystem: Phosphonate and phosphinate metabolism

- 5-amino-1-(5-phospho-D-ribosyl)imidazole + H2O => 4-Amino-5-hydroxymethyl-2-methylpyrimidine + Glycolaldehyde + 0.5 O2 + Phosphate in the cytosol. 4 amino 5 hydroxymethyl 2 methylpyrimidine synthetase, encoded by k141_109_164 or k141_75_9 or k141_79_32.
Subsystem: Coenzymes and prosthetic groups

- O Acetyl L homoserine + Hydrogen sulfide => Acetate + L-Homocysteine + H+ in the cytosol. O-aceytlhomoserine thiol lyase, encoded by k141_233_2.
Subsystem: Amino acid metabolism: Cysteine and Methionine metabolism

- 5-amino-1-(5-phospho-D-ribosyl)imidazole + CO2 <=> 5-amino-1-(5-phospho-D-ribosyl)imidazole-4-carboxylate + H+ in the cytosol. Phosphoribosylaminoimidazole carboxylase (EC 4.1.1.21), encoded by k141_152_43.
Subsystem: IMP Biosynthesis

- H+ + NADH + Propanal <=> NAD+ + 1-Propanol in the cytosol. Alcohol dehydrogenase Propanal (EC 1.1.1.1, 1.1.1.2, 1.1.1.202, 1.1.1.21, 1.1.1.51), encoded by k141_226_28 or k141_34_20.
- CoA + NAD+ + Propanal => H+ + NADH + Propanoyl-CoA in the cytosol. Methylmalonate-semialdehyde dehydrogenase (propanol) (EC 1.2.1.87), encoded by k141_226_20.
Subsystem: 1 2 Propanediol Catabolism

- 2-Demethylmenaquinone 8 + S-Adenosyl-L-methionine + H+ => S-Adenosyl-L-homocysteine + Menaquinol 8 in the cytosol. S-adenosylmethione:2-demthylmenaquinone methyltransferase (menaquinone 8), encoded by k141_159_51.
Subsystem: Ubiquinone Biosynthesis

- L-Carnosine + H2O => Beta-Alanine + L-Histidine in the cytosol. Nalpha-(beta-alanyl)-L-histidine hydrolase IR, encoded by k141_89_2.
- Beta-Alanine + Pyruvate <=> L-Alanine + Malonate semialdehyde in the cytosol. B alanine pyruvate aminotransferase (EC 2.6.1.18), encoded by k141_6_16.
Subsystem: beta-Alanine metabolism

- ATP + H+ + Pantetheine 4'-phosphate => Dephospho-CoA + Diphosphate in the cytosol. ATP:pantetheine-4'-phosphate adenylyltransferase (EC 2.7.7.3), encoded by k141_211_41.
Subsystem: Cofactor and Prosthetic Group Biosynthesis, Pantothenate and CoA Biosynthesis

- L-Arginine + H2O => Ornithine + Urea in the cytosol. Arginase (EC 3.5.3.1), encoded by k141_89_53.
Subsystem: Urea cycle/amino group metabolism

- L-Arginine [extracellular space] + Ornithine [cytosol] <=> L-Arginine [cytosol] + Ornithine [extracellular space]. Arginine/ornithine antiporter, encoded by k141_80_4.
Subsystem: ARG transport

- Cellobiose + H2O => 2 D-Glucose in the periplasm. Beta glucosidase  periplasmic, encoded by k141_73_65.
Subsystem: Cell Envelope Biosynthesis, Cellulose Metabolism

- 3-Ureidoisobutyrate + H2O + 2 H+ => L-3-Amino-isobutanoate + CO2 + Ammonium in the cytosol. Beta ureidopropionase, encoded by k141_6_8.
Subsystem: Alternate Carbon and Nitrogen source, Nucleotide Metabolism

- 2 Hydrogen peroxide => 2 H2O + O2 in the cytosol. Catalase (EC 1.11.1.21, 1.11.1.6), encoded by k141_122_64.
- 2 H+ + 2 Superoxide anion => Hydrogen peroxide + O2 in the cytosol. Superoxide dismutase (EC 1.15.1.1), encoded by k141_204_18 or k141_6_97.
Subsystem: ROS Detoxification

- Choline + FAD => Betaine aldehyde + FADH2 in the cytosol. Choline dehydrogenase  FAD dependent (EC 1.1.99.1), encoded by k141_34_20.
Subsystem: Other function

- Carbon monoxide + 2 Oxidized ferredoxin + H2O <=> CO2 + 2 Reduced ferredoxin + 2 H+ in the cytosol. MNXR26399, encoded by k141_11_20 and k141_192_47.
Subsystem: Carbon metabolism

- 2 Ferricytochrome c C42H52FeN8O6S2 [cytosol] + Reduced pyrroloquinoline-quinone [periplasm] => 2 Ferrocytochrome c C42H53FeN8O6S2 [cytosol] + Pyrroloquinoline-quinone [periplasm]. Cytochrome c reductase  pqq dependent, no gene assigned.
- H2O + Phenethylamine + Pyrroloquinoline-quinone => Ammonium + Phenylacetaldehyde + Reduced pyrroloquinoline-quinone in the periplasm. Phenethylamine pqq  oxidoreductase  deaminating, encoded by k141_161_7.
Subsystem: Aromatic Compounds Degradation, Phenylacetyl CoA Catabolom

- L-2,4-Diaminobutanoate + 2-Oxoglutarate + H+ <=> L-Aspartate 4-semialdehyde + L-Glutamate in the cytosol. DABA aminotransferase, encoded by k141_6_16.
Subsystem: Alternate Carbon and Nitrogen source, Ectoine Metabolism

- 7,8-Dihydrofolate + H+ + NADH => NAD+ + 5,6,7,8-Tetrahydrofolate in the cytosol. Dihydrofolate reductase (NAD+) (EC 1.5.1.3), encoded by k141_73_85.
- N1-(5-Phospho-D-ribosyl)glycinamide + H2O + 5,10-Methenyltetrahydrofolate => N2-Formyl-N1-(5-phospho-D-ribosyl)glycinamide + 2 H+ + 5,6,7,8-Tetrahydrofolate in the cytosol. FGFT_1, encoded by k141_152_47.
Subsystem: One carbon pool by folate

- NADH + Orotate + H+ => (S)-Dihydroorotate + NAD+ in the cytosol. Dihydoorotic acid dehydrogenase (EC 1.3.1.14), encoded by k141_202_45.
Subsystem: Pyrimidine Biosynthesis

- 2,5-diketo-D-gluconate + H+ + NADPH => 2-Dehydro-D-gluconate + NADP+ in the cytosol. 2 5 diketo D gluconate reductase, encoded by k141_18_1.
- D-Glucuronate + H2O + NAD+ <=> D-Glucarate + 2 H+ + NADH in the cytosol. Glucoronate dehydrogenase, no gene assigned.
Subsystem: Alternate Carbon, Ascorbate and Aldarate Metabolism

- 2,3-diketo-5-methylthio-1-phosphopentane + H2O => 1,2-Dihydroxy-5-(methylthio)pent-1-en-3-one + Phosphate in the cytosol. Enolase-phosphatase E1 (EC 3.1.3.77), no gene assigned.
Subsystem: Methionine Salvage

- FADH2 + Menaquinone 8 => FAD + Menaquinol 8 in the cytosol. Menaquinone:FAD oxidoreductase, encoded by k141_55_14 or (k141_196_16 and k141_55_14) or (k141_196_17 and k141_196_27) or (k141_196_27 and k141_55_14).
- Hydrogen [cytosol] + 2 H+ [cytosol] + Menaquinone 8 [cytosol] => 2 H+ [extracellular space] + Menaquinol 8 [cytosol]. Hydrogenase (menaquinone8: 2 protons), encoded by k141_159_10 and k141_159_12 and k141_159_13 and k141_159_6 and k141_159_7 and k141_159_91.
Subsystem: Energy Metabolism

- Formate + NAD+ => CO2 + NADH in the cytosol. Formate dehydrogenase (EC 1.2.1.2), encoded by k141_34_100 or k141_34_101 or k141_34_97 or k141_40_37 or k141_6_6 or (k141_226_85 and k141_34_97) or (k141_34_100 and k141_34_97).
Subsystem: Methane metabolism

- Farnesyl diphosphate + Isopentenyl diphosphate => Geranylgeranyl diphosphate + Diphosphate in the cytosol. Farnesyltranstransferase (EC 2.5.1.29), encoded by k141_157_54 or k141_159_45 or k141_172_41 or k141_204_141.
Subsystem: Cholesterol metabolism

- D-Glucarate [extracellular space] + H+ [extracellular space] => D-Glucarate [cytosol] + H+ [cytosol]. D-glucarate transport via proton symport, reversible, encoded by k141_75_39.
Subsystem: Putative Transporters

- Beta-1,3/1,4-glucan (Barley, n=4, Glc beta1->3,4 Glc) + 3 H2O => 4 D-Glucose in the cytosol. Glucan hydrolysis by beta-1,4- and beta-1,3 glucosidase, encoded by k141_203_34 or k141_73_65 or k141_80_10.
- Beta-1,3/1,4-glucan (Barley, n=6, Glc beta1->3,4 Glc) + 5 H2O => 6 D-Glucose in the cytosol. Glucan hydrolysis by beta-1,4- and beta-1,3 glucosidase, encoded by k141_203_34 or k141_73_65 or k141_80_10.
Subsystem: Glucan Metabolism

- (R)-S-Lactoylglutathione <=> Reduced glutathione + Methylglyoxal in the cytosol. Glyoxalase I; Ni-dependent (EC 4.4.1.5), encoded by k141_6_54.
Subsystem: Calvin cycle/Pentose phosphate pathway

- 2 Reduced glutathione + Hydrogen peroxide => Oxidized glutathione + 2 H2O in the extracellular space. Glutathione peroxidase (EC 1.11.1.9), encoded by k141_44_6.
- 2 Reduced glutathione + Hydrogen peroxide => Oxidized glutathione + 2 H2O in the cytosol. Glutathione peridoxase (EC 1.11.1.9), encoded by k141_130_56 or k141_221_19 or k141_41_17 or k141_44_6.
Subsystem: Glutathione metabolism

- H+ + NADPH <=> Hydrogen + NADP+ in the cytosol. Bidirectional [NiFe] Hydrogenase (EC 1.12.1.3, 1.12.1.5), encoded by k141_226_85 and k141_34_117.
Subsystem: Hydrogen production

- (3S)-3-Hydroxyadipyl-CoA => Hydrogen + 3-Oxoadipyl-CoA in the cytosol. 3-hydroxyadipyl-CoA dehydrogenase, encoded by k141_222_2.
Subsystem: Phenylacetyl-CoA pathway

- 2 H+ + Hydroxylamine + NADH <=> H2O + NAD+ + Ammonium in the cytosol. Hydroxylamine reductase (EC 1.7.1.10, 1.7.99.1), encoded by k141_157_169 or k141_159_5.
Subsystem: Nitrite metabolism

- All trans Hexaprenyl diphosphate + Isopentenyl diphosphate => All-trans-Heptaprenyl diphosphate + Diphosphate in the cytosol. Trans-hexaprenyltranstransferase (EC 2.5.1.-), encoded by k141_159_45.
Subsystem: Teichoic acid biosynthesis

- 2-Hydroxyhepta-2-4-dienedioate <=> 2-Oxohept-3-ene-1,7-dioate in the cytosol. 2-hydroxyhepta-2,4-diene-1,7-dioate isomerase, encoded by k141_73_83.
- 2-Oxohept-3-ene-1,7-dioate + H2O => 2,4-Dihydroxyhept-2-enedioate in the cytosol. 2-oxo-hept-3-ene-1,7-dioate hydratase (EC 4.2.1.-), no gene assigned.
Subsystem: Tyrosine metabolism

- Mercaptopyruvate + Sulfite => Pyruvate + Thiosulfate in the cytosol. 3-Mercaptopyruvate:Cyanide Sulfurtransferase, no gene assigned.
Subsystem: Sulfite metabolism

- Acetyl-CoA + 20 H+ + 7 Malonyl CoA + 14 NADPH => 7 CO2 + 8 CoA + 6 H2O + Hexadecanoate (n-C16:0) + 14 NADP+ in the cytosol. B-ketoacyl synthetase (palmitate, n-C16:0) (EC 2.3.1.41, 2.3.1.85), encoded by (k141_115_32 and k141_80_51) or (k141_115_26 and k141_115_29 and k141_115_30 and k141_80_51) or (k141_109_50 and k141_115_26 and k141_115_29 and k141_115_30 and k141_115_32 and k141_80_51).
Subsystem: Fatty acid elongation

- H2O + Laminaribiose => 2 D-Glucose in the cytosol. Laminaribiase, encoded by k141_73_65 or k141_80_10.
Subsystem: Laminarine Metabolism

- ATP + (R)-3-Hydroxybutanoate + 2 L-Lysine + 2 NADP+ + 3.5 O2 + Octanoyl-CoA (n-C8:0CoA) + Salicylate + L-Serine => ADP + Carboxymycobactin T (R=8 carbon, final carbon is carboxyl group) + CO2 + CoA + 5 H2O + 2 H+ + 2 NADPH + Phosphate in the cytosol. MCBTS3, encoded by k141_26_18.
Subsystem: Membrane Metabolism

- H+ + NADPH + 0.5 O2 => H2O + NADP+ in the cytosol. Mehler reaction (EC 1.6.3.2), encoded by k141_159_1 and k141_159_3.
Subsystem: Photosynthesis

- D-Glucose 6-phosphate => 1D-myo-Inositol 1-phosphate in the cytosol. Myo Inositol 1 phosphate synthase (EC 5.5.1.4), encoded by k141_139_26.
Subsystem: Inositol phosphate metabolism

- CoA + (S)-Methylmalonate semialdehyde + NAD+ => CO2 + NADH + Propanoyl-CoA in the cytosol. (S)-Methylmalonate semialdehyde:NAD+ oxidoreductase (CoA-propanoylating) (EC 1.2.1.27), no gene assigned.
Subsystem: Propanoate metabolism

- D-Mannitol + NAD+ => D-Fructose + H+ + NADH in the cytosol. Mannitol dehydrogenase (fructose) (EC 1.1.1.11, 1.1.1.67), encoded by k141_40_11.
- D-Mannitol + NAD+ <=> H+ + D-Mannose + NADH in the cytosol. Mannitol dehydrogenase (EC 1.1.1.255), encoded by k141_40_11.
Subsystem: Mannitol Metabolism

- 2 H+ + 5,10-Methylenetetrahydrofolate + NADPH => 5-Methyltetrahydrofolate + NADP+ in the cytosol. 5, 10 methylenetetrahydrofolate reductase NADPH (EC 1.5.1.20), encoded by k141_76_6.
Subsystem: Cofactor biosynthesis: Folate biosynthesis

- H+ + Ammonia <=> Ammonium in the cytosol. Ammomnium proton dissociation, spontaneous (no gene).
Subsystem: Other

- Nitrate [extracellular space] <=> Nitrate [cytosol]. Nitrate transport, extracellular, encoded by k141_241_7.
Subsystem: NO3 transport

- ATP + H2O => ADP + H+ + Phosphate in the cytosol. Nucleoside-triphosphatase (ATP) (EC 3.6.1.15, 3.6.1.3, 3.6.1.5, 3.6.1.8, 3.6.3.1, 3.6.3.10, 3.6.3.11, 3.6.3.12, 3.6.3.14, 3.6.3.15, 3.6.3.16, 3.6.3.17, 3.6.3.18, 3.6.3.19, 3.6.3.2, 3.6.3.20, 3.6.3.21, 3.6.3.22, 3.6.3.23, 3.6.3.24, 3.6.3.25, 3.6.3.26, 3.6.3.27, 3.6.3.28, 3.6.3.29, 3.6.3.3, 3.6.3.30, 3.6.3.31, 3.6.3.32, 3.6.3.33, 3.6.3.34, 3.6.3.35, 3.6.3.36, 3.6.3.37, 3.6.3.38, 3.6.3.39, 3.6.3.4, 3.6.3.40, 3.6.3.41, 3.6.3.42, 3.6.3.43, 3.6.3.44, 3.6.3.46, 3.6.3.47, 3.6.3.48, 3.6.3.49, 3.6.3.5, 3.6.3.50, 3.6.3.51, 3.6.3.52, 3.6.3.53, 3.6.3.54, 3.6.3.6, 3.6.3.7, 3.6.3.8, 3.6.3.9, 3.6.4.1, 3.6.4.10, 3.6.4.11, 3.6.4.12, 3.6.4.13, 3.6.4.2, 3.6.4.3, 3.6.4.4, 3.6.4.5, 3.6.4.6, 3.6.4.7, 3.6.4.8, 3.6.4.9), encoded by k141_112_66 or k141_211_33 or k141_43_23.
- ATP + H2O => ADP + H+ + Phosphate in the cytosol. ATP maintenance requirement (EC 3.6.1.15, 3.6.1.3, 3.6.1.5), no gene assigned.
Subsystem: Biomass and maintenance functions

- ATP [cytosol] + H2O [cytosol] + Ornithine [extracellular space] => ADP [cytosol] + H+ [cytosol] + Ornithine [cytosol] + Phosphate [cytosol]. Ornithine transport via ABC system (EC 3.6.3.21), encoded by k141_43_34.
Subsystem: ORN transport

- Dihydrosirohydrochlorin + NADP+ => H+ + NADPH + Sirohydrochlorin in the cytosol. PC2DHG, encoded by k141_157_58.
Subsystem: Porphyrin and chlorophyll metabolism

- S-Acetyldihydrolipoamide + CoA <=> Acetyl-CoA + Dihydrolipoamide in the cytosol. Pyruvate dehydrogenase (dihydrolipoamide) reversible (EC 2.3.1.12, 2.3.1.168), no gene assigned.
Subsystem: Gluconeogenesis

- Pyridoxamine + Pyruvate <=> L-Alanine + Pyridoxal in the cytosol. Pyridoxamine-pyruvic transaminase, no gene assigned.
- H+ + NADPH + Pyridoxal => NADP+ + Pyridoxine in the cytosol. Pyridoxine:NADP+ 4-oxidoreductase (EC 1.1.1.65), encoded by k141_0_13.
Subsystem: Vitamin B6 metabolism

- H+ + L-Phenylalanine => CO2 + Phenethylamine in the cytosol. L-Phenylalanine carboxy-lyase (EC 4.1.1.28, 4.1.1.53), encoded by k141_150_38.
- H2O + O2 + Phenethylamine => Hydrogen peroxide + Ammonium + Phenylacetaldehyde in the cytosol. Phenethylamine oxidase (EC 1.4.3.21, 1.4.3.22, 1.4.3.4, 1.4.3.6), encoded by k141_3_13.
Subsystem: Phenylalanine metabolism

- Phosphonoacetaldehyde + H2O + H+ + NAD+ => NADH + Phosphonoacetate in the cytosol. PHHL2, encoded by k141_186_4.
- H2O + Phosphonoacetate <=> Acetate + 3 H+ + Phosphate in the cytosol. PHHL, no gene assigned.
Subsystem: Phosphonate and phosphate metabolism

- 47 GDP + Polyphosphate 50 => 47 GTP + Inorganic triphosphate in the cytosol. Polyphosphate utilization  GDP dependent, encoded by k141_86_31.
- 47 ATP + Inorganic triphosphate <=> 47 ADP + Polyphosphate 50 in the cytosol. Polyphosphate kinase  PolyP synthesis, encoded by k141_86_31.
Subsystem: Inorganic polyphosphates metabolism

- D-4'-Phosphopantothenate + ATP + L-Cysteine => N-((R)-4-Phosphopantothenoyl)-L-cysteine + AMP + H+ + Diphosphate in the cytosol. 4'-Phosphopantothenate:L-cysteine ligase (EC 6.3.2.5), encoded by k141_211_24.
Subsystem: CoA Biosynthesis

- Alpha-D-Ribose 5-phosphate + Uracil => H2O + Pseudouridine 5 phosphate in the cytosol. Pseudouridylate synthase, encoded by k141_204_108 or k141_89_32.
Subsystem: Translation

- H2O + Raffinose => D-Fructose + Melibiose in the cytosol. Raffinose hydrolyzing enzyme (EC 3.2.1.26), encoded by k141_34_27 or k141_73_33.
Subsystem: Raffinose Metabolism

- H2O + Raffinose => D-Fructose + Melibiose in the periplasm. Raffinose hydrolase (EC 3.2.1.26), encoded by k141_34_27.
Subsystem: Alternate Carbon source

- D-Fructose 6-phosphate + UDPglucose => H+ + Sucrose 6-phosphate + UDP in the cytosol. Sucrose phosphate synthase (EC 2.4.1.14), encoded by k141_115_8.
Subsystem: Glycogen and sucrose metabolism

- 6 Reduced ferredoxin + 8 H+ + Sulfite => 6 Oxidized ferredoxin + 3 H2O + Hydrogen sulfide in the cytosol. Ferredoxin-sulfite reductase (EC 1.8.7.1), encoded by k141_221_37.
Subsystem: Sulfur Cysteine and methionine metabolism

- L-Cysteine + 1-deoxy-D-xylulose + L-Tyrosine => 4-Hydroxy-benzyl alcohol + 4-Methyl-5-(2-hydroxyethyl)-thiazole + CO2 + H2O + 2 H+ + Ammonium + Pyruvate in the cytosol. THZSN, encoded by k141_199_24.
Subsystem: Thiamin Biosynthesis

- H2O + UDP-N-acetyl-D-glucosamine <=> N-Acetyl-D-mannosamine + H+ + UDP in the cytosol. UDP-N-acetyl-D-glucosamine 2-epimerase (Hydrolysis) (EC 3.2.1.183, 5.1.3.14, 5.1.3.7), encoded by k141_115_11 or k141_181_18 or k141_34_79 or k141_41_38.
- UDP-N-acetyl-D-glucosamine <=> UDP-N-acetyl-D-galactosamine in the cytosol. UDP-N-acetylglucosamine 4-epimerase (EC 5.1.3.2, 5.1.3.7), encoded by k141_115_11 or k141_150_29.
Subsystem: Aminosugar metabolism

- H+ + NADH + UDP-N-acetyl-3-O-(1-carboxyvinyl)-D-glucosamine => NAD+ + UDP-N-acetylmuramate in the cytosol. UAGHD, encoded by k141_122_43.
Subsystem: Amino sugar and nucleotide sugar metabolism

- Undecaprenyl-diphospho-N-acetylmuramoyl-L-alanyl-gamma-D-glutamyl-L-lysyl-D-alanyl-D-alanine + UDP-N-acetyl-D-glucosamine => H+ + Undecaprenyl-diphospho-N-acetylmuramoyl-(N-acetylglucosamine)-L-alanyl-gamma-D-glutamyl-L-lysyl-D-alanyl-D-alanine + UDP in the cytosol. UDP-N-acetylglucosamine-N-acetylmuramyl-(pentapeptide)pyrophosphoryl-undecaprenol N-acetylglucosamine transferase (EC 2.4.1.227), no gene assigned.
Subsystem: Peptidoglycan Metabolism

- H2O + 2 H+ + Urea => CO2 + 2 Ammonium in the cytosol. Urease (EC 3.5.1.5), encoded by (k141_89_77 and k141_89_78) or (k141_89_73 and k141_89_74 and k141_89_75) or (k141_89_73 and k141_89_75 and k141_89_78) or (k141_89_73 and k141_89_74 and k141_89_75 and k141_89_78) or (k141_89_74 and k141_89_75 and k141_89_76 and k141_89_77 and k141_89_78 and k141_89_79).
Subsystem: UREA CYCLE